Lactobacillus rhamnosus strain 186_LRHA (Tjmoutinho/Lactobacillus): Phenylalanine metabolism
Organism: Lacticaseibacillus rhamnosus
3 reactions and 6 genes.
The model file names no subsystems; reactions are grouped by the subsystem or pathway that their identifiers have in BiGG, VMH, KEGG or MetaCyc, so a group may be only a fragment of its pathway.

1. 2-phenylacetamide amidohydrolase (rxn01843_c), EC 3.5.1.4
   H2O + H+ + 2-Phenylacetamide ⇌ NH3 + PACT  (cytosol)
   Genes: 47715__SBML_DOTeSBML_DOT__peg_._2269

2. acetaldehyde:NAD+ oxidoreductase (CoA-acetylating) (rxn00171_c), EC 1.2.1.10
   NAD + CoA + Acetaldehyde ⇌ NADH + Acetyl-CoA + H+  (cytosol)
   Genes: 47715__SBML_DOTeSBML_DOT__peg_._426

3. L-Phenylalanine:2-oxoglutarate aminotransferase (rxn00493_c), EC 2.6.1.1, 2.6.1.5, 2.6.1.57
   2-Oxoglutarate + L-Phenylalanine ⇌ L-Glutamate + Phenylpyruvate  (cytosol)
   Genes: (47715__SBML_DOTeSBML_DOT__peg_._2712 or 47715__SBML_DOTeSBML_DOT__peg_._844) or (47715__SBML_DOTeSBML_DOT__peg_._318 or 47715__SBML_DOTeSBML_DOT__peg_._329)